Reactions with no subsystem in Escherichia coli
Subsystem of Escherichia coli (SysBioChalmers/MESBcourse), a genome-scale metabolic model of Escherichia coli. It holds 5 reactions.

- Protoheme + 3 NADPH + 5 H+ + 3 O2 → biliverdin + Fe2+ + carbon monoxide + 3 NADP+ + 3 H2O in the cytoplasm. HEMEOX, no gene assigned.
- carbon monoxide [cytoplasm] ⇌ carbon monoxide [periplasm]. COtpp, no gene assigned.
- carbon monoxide [periplasm] ⇌ carbon monoxide [extracellular]. COtex, no gene assigned.
- 0.000223 10-Formyltetrahydrofolate [cytoplasm] + 0.000223 2-Demethylmenaquinol 8 [cytoplasm] + 2.5e-05 [2Fe-2S] iron-sulfur cluster [cytoplasm] + 0.000248 [4Fe-4S] iron-sulfur cluster [cytoplasm] + 0.000223 5-Methyltetrahydrofolate [cytoplasm] + 0.000279 Acetyl-CoA [cytoplasm] + 0.000223 Adenosylcobalamin [cytoplasm] + 0.49915 L-Alanine [cytoplasm] + 0.000223 S-Adenosyl-L-methionine [cytoplasm] + 0.28742 L-Arginine [cytoplasm] + 0.23423 L-Asparagine [cytoplasm] + 0.23423 L-Aspartate [cytoplasm] + 54.12 ATP [cytoplasm] + 0.000116 bis-molybdopterin guanine dinucleotide [cytoplasm] + 2e-06 Biotin [cytoplasm] + 0.004952 Calcium [cytoplasm] + 0.000223 chorismate [cytoplasm] + 0.004952 Chloride [cytoplasm] + 0.002944 cardiolipin (tetrahexadecanoyl, n-C16:0) [periplasm] + 0.00229 cardiolipin (tetrahexadec-9-enoyl, n-C16:1) [periplasm] + 0.00118 cardiolipin (tetraoctadec-11-enoyl, n-C18:1) [periplasm] + 0.000168 CoA [cytoplasm] + 2.4e-05 Co2+ [cytoplasm] + 0.008151 core oligosaccharide lipid A [extracellular] + 0.1298 CTP [cytoplasm] + 0.000674 Cu2+ [cytoplasm] + 0.088988 L-Cysteine [cytoplasm] + 0.024805 dATP [cytoplasm] + 0.025612 dCTP [cytoplasm] + 0.025612 dGTP [cytoplasm] + 0.024805 dTTP [cytoplasm] + 0.000223 Enterochelin [cytoplasm] + 0.000223 FAD [cytoplasm] + 0.006388 Fe2+ [cytoplasm] + 0.007428 Fe3+ [cytoplasm] + 0.25571 L-Glutamine [cytoplasm] + 0.25571 L-Glutamate [cytoplasm] + 0.5953 Glycine [cytoplasm] + 0.15419 Glycogen [cytoplasm] + 0.000223 Reduced glutathione [cytoplasm] + 0.20912 GTP [cytoplasm] + 48.7529 H2O [cytoplasm] + 0.000223 Heme O [cytoplasm] + 0.092056 L-Histidine [cytoplasm] + 0.28231 L-Isoleucine [cytoplasm] + 0.18569 potassium [cytoplasm] + 0.43778 L-Leucine [cytoplasm] + 3e-06 lipoate (protein bound) [cytoplasm] + 0.33345 L-Lysine [cytoplasm] + 3.1e-05 Malonyl-CoA [cytoplasm] + 0.14934 L-Methionine [cytoplasm] + 0.008253 magnesium [cytoplasm] + 0.000223 5,10-Methylenetetrahydrofolate [cytoplasm] + 0.000658 Mn2+ [cytoplasm] + 7e-06 Molybdate [cytoplasm] + 7e-06 molybdopterin cytosine dinucleotide [cytoplasm] + 7e-06 molybdopterin guanine dinucleotide [cytoplasm] + 0.000223 Menaquinol 8 [cytoplasm] + 0.001345 two linked disacharide tripeptide murein units (uncrosslinked, middle of chain) [periplasm] + 0.000605 two disacharide linked murein units, tripeptide crosslinked tetrapeptide (A2pm->D-ala) (middle of chain) [periplasm] + 0.005381 two linked disacharide tetrapeptide murein units (uncrosslinked, middle of chain) [periplasm] + 0.005448 two disacharide linked murein units, tetrapeptide corsslinked tetrapeptide (A2pm->D-ala) (middle of chain) [periplasm] + 0.000673 three disacharide linked murein units (tetrapeptide crosslinked tetrapeptide (A2pm->D-ala) & tetrapeptide corsslinked tetrapeptide (A2pm->D-ala)) (middle of chain) [periplasm] + 0.001787 NAD+ [cytoplasm] + 4.5e-05 NADH [cytoplasm] + 0.000112 NADP+ [cytoplasm] + 0.000335 NADPH [cytoplasm] + 0.012379 Ammonium [cytoplasm] + 0.000307 nickel [cytoplasm] + 0.012366 phosphatidylethanolamine (dihexadecanoyl, n-C16:0) [cytoplasm] + 0.031798 phosphatidylethanolamine (dihexadecanoyl, n-C16:0) [periplasm] + 0.009618 phosphatidylethanolamine (dihexadec-9enoyl, n-C16:1) [cytoplasm] + 0.024732 phosphatidylethanolamine (dihexadec-9enoyl, n-C16:1) [periplasm] + 0.004957 phosphatidylethanolamine (dioctadec-11-enoyl, n-C18:1) [cytoplasm] + 0.012747 phosphatidylethanolamine (dioctadec-11-enoyl, n-C18:1) [periplasm] + 0.005707 Phosphatidylglycerol (dihexadecanoyl, n-C16:0) [cytoplasm] + 0.004892 Phosphatidylglycerol (dihexadecanoyl, n-C16:0) [periplasm] + 0.004439 Phosphatidylglycerol (dihexadec-9-enoyl, n-C16:1) [cytoplasm] + 0.003805 Phosphatidylglycerol (dihexadec-9-enoyl, n-C16:1) [periplasm] + 0.002288 Phosphatidylglycerol (dioctadec-11-enoyl, n-C18:1) [cytoplasm] + 0.001961 Phosphatidylglycerol (dioctadec-11-enoyl, n-C18:1) [periplasm] + 0.18002 L-Phenylalanine [cytoplasm] + 0.000223 Protoheme [cytoplasm] + 0.2148 L-Proline [cytoplasm] + 0.03327 Putrescine [cytoplasm] + 0.000223 Pyridoxal 5'-phosphate [cytoplasm] + 0.000223 Ubiquinol-8 [cytoplasm] + 0.000223 Riboflavin [cytoplasm] + 0.20968 L-Serine [cytoplasm] + 0.000223 Siroheme [cytoplasm] + 0.004126 Sulfate [cytoplasm] + 0.006744 Spermidine [cytoplasm] + 9.8e-05 Succinyl-CoA [cytoplasm] + 0.000223 5,6,7,8-Tetrahydrofolate [cytoplasm] + 0.000223 Thiamine diphosphate [cytoplasm] + 0.24651 L-Threonine [cytoplasm] + 0.055234 L-Tryptophan [cytoplasm] + 0.13399 L-Tyrosine [cytoplasm] + 5.5e-05 Undecaprenyl diphosphate [cytoplasm] + 0.1401 UTP [cytoplasm] + 0.41118 L-Valine [cytoplasm] + 0.000324 Zinc [cytoplasm] → 53.95 ADP [cytoplasm] + Biomass [cytoplasm] + 53.95 H+ [cytoplasm] + 53.9459 Phosphate [cytoplasm] + 0.74983 Diphosphate [cytoplasm]. E. coli biomass objective function (iJO1366) - WT - with 53.95 GAM estimate, no gene assigned.
- 0.000223 10-Formyltetrahydrofolate [cytoplasm] + 2.6e-05 [2Fe-2S] iron-sulfur cluster [cytoplasm] + 0.000223 2-Octaprenyl-6-hydroxyphenol [cytoplasm] + 0.00026 [4Fe-4S] iron-sulfur cluster [cytoplasm] + 0.51369 L-Alanine [cytoplasm] + 0.000223 S-Adenosyl-L-methionine [cytoplasm] + 0.29579 L-Arginine [cytoplasm] + 0.24105 L-Asparagine [cytoplasm] + 0.24105 L-Aspartate [cytoplasm] + 54.1248 ATP [cytoplasm] + 0.000122 bis-molybdopterin guanine dinucleotide [cytoplasm] + 2e-06 Biotin [cytoplasm] + 0.005205 Calcium [cytoplasm] + 0.005205 Chloride [cytoplasm] + 0.000576 CoA [cytoplasm] + 2.5e-05 Co2+ [cytoplasm] + 0.13351 CTP [cytoplasm] + 0.000709 Cu2+ [cytoplasm] + 0.09158 L-Cysteine [cytoplasm] + 0.026166 dATP [cytoplasm] + 0.027017 dCTP [cytoplasm] + 0.027017 dGTP [cytoplasm] + 0.026166 dTTP [cytoplasm] + 0.000223 FAD [cytoplasm] + 0.006715 Fe2+ [cytoplasm] + 0.007808 Fe3+ [cytoplasm] + 0.26316 L-Glutamine [cytoplasm] + 0.26316 L-Glutamate [cytoplasm] + 0.61264 Glycine [cytoplasm] + 0.2151 GTP [cytoplasm] + 48.6015 H2O [cytoplasm] + 0.094738 L-Histidine [cytoplasm] + 0.29053 L-Isoleucine [cytoplasm] + 0.19519 potassium [cytoplasm] + 0.019456 KDO(2)-lipid IV(A) [extracellular] + 0.45053 L-Leucine [cytoplasm] + 0.34316 L-Lysine [cytoplasm] + 0.15369 L-Methionine [cytoplasm] + 0.008675 magnesium [cytoplasm] + 0.000223 5,10-Methylenetetrahydrofolate [cytoplasm] + 0.000691 Mn2+ [cytoplasm] + 7e-06 Molybdate [cytoplasm] + 0.013894 two disacharide linked murein units, pentapeptide crosslinked tetrapeptide (A2pm->D-ala) (middle of chain) [periplasm] + 0.001831 NAD+ [cytoplasm] + 0.000447 NADP+ [cytoplasm] + 0.013013 Ammonium [cytoplasm] + 0.000323 nickel [cytoplasm] + 0.017868 phosphatidylethanolamine (dihexadecanoyl, n-C16:0) [cytoplasm] + 0.045946 phosphatidylethanolamine (dihexadecanoyl, n-C16:0) [periplasm] + 0.054154 phosphatidylethanolamine (dihexadec-9enoyl, n-C16:1) [cytoplasm] + 0.02106 phosphatidylethanolamine (dihexadec-9enoyl, n-C16:1) [periplasm] + 0.18527 L-Phenylalanine [cytoplasm] + 0.000223 Protoheme [cytoplasm] + 0.22106 L-Proline [cytoplasm] + 0.000223 Pyridoxal 5'-phosphate [cytoplasm] + 0.000223 Riboflavin [cytoplasm] + 0.21579 L-Serine [cytoplasm] + 0.000223 Siroheme [cytoplasm] + 0.004338 Sulfate [cytoplasm] + 0.000223 5,6,7,8-Tetrahydrofolate [cytoplasm] + 0.000223 Thiamine diphosphate [cytoplasm] + 0.25369 L-Threonine [cytoplasm] + 0.056843 L-Tryptophan [cytoplasm] + 0.1379 L-Tyrosine [cytoplasm] + 5.5e-05 Undecaprenyl diphosphate [cytoplasm] + 0.1441 UTP [cytoplasm] + 0.42316 L-Valine [cytoplasm] + 0.000341 Zinc [cytoplasm] → 53.95 ADP [cytoplasm] + Biomass [cytoplasm] + 53.95 H+ [cytoplasm] + 53.9457 Phosphate [cytoplasm] + 0.7739 Diphosphate [cytoplasm]. E. coli biomass objective function (iJO1366) - core - with 53.95 GAM estimate, no gene assigned.